# De Novo Triacylglycerol Biosynthesis TG(14:1(9Z)/14:0/18:1(9Z)) (SMP0154167)

Organism: Bos taurus
Category: Metabolite Pathway / Metabolic
Propagated by homology from SMP0020642

## Reactions among these elements
1. Dihydroxyacetone phosphate + NADH => Glycerol 3-phosphate + NAD; enzyme: Glycerol-3-phosphate dehydrogenase [NAD(+)], cytoplasmic (GPD1)
2. Myristoleoyl-CoA + Glycerol 3-phosphate => Coenzyme A + LysoPA(14:1(9Z)/0:0); enzyme: Glycerol-3-phosphate acyltransferase (GNPAT)
3. LysoPA(14:1(9Z)/0:0) + Tetradecanoyl-CoA  => Coenzyme A + PA(14:1(9Z)/14:0); enzyme: 1-Acyl-sn-glycerol-3-phosphate acyltransferase
4. PA(14:1(9Z)/14:0) + Water => DG(14:1(9Z)/14:0/0:0) + Phosphate; enzyme: Phosphatidate phosphatase
5. DG(14:1(9Z)/14:0/0:0) + Oleoyl-CoA => TG(14:1(9Z)/14:0/18:1(9Z)) + Coenzyme A; enzyme: Diacylglycerol O-acyltransferase

## Proteins
Glycerol-3-phosphate dehydrogenase [NAD(+)], cytoplasmic (GPD1, Q5EA88)

## Metabolites
Coenzyme A; DG(14:1(9Z)/14:0/0:0); Dihydroxyacetone phosphate; Glycerol 3-phosphate; Hydrogen Ion; LysoPA(14:1(9Z)/0:0); Myristoleoyl-CoA; NAD; NADH; Oleoyl-CoA; PA(14:1(9Z)/14:0); Phosphate; Tetradecanoyl-CoA ; TG(14:1(9Z)/14:0/18:1(9Z)); Water

## Description
A triglyceride (TG, triacylglycerol, TAG, or triacylglyceride) is an ester derived from glycerol and three fatty acids. Triglycerides are the main constituents of body fat in humans and other animals, as well as vegetable fat. They are also present in the blood to enable the bidirectional transference of adipose fat and blood glucose from the liver, and are a major component of human skin oils. (Wikipedia) De novo biosynthesis of triglycerides is also known as the phosphatidic acid pathway, and it is mainly associated with the liver and adipose tissue. All membrane-localized enzymes are coloured dark green in the image. First, dihydroxyacetone phosphate (or glycerone phosphate) from glycolysis is used by the cytosolic enzyme glycerol-3-phosphate dehydrogenase [NAD(+)] to synthesize sn-glycerol 3-phosphate. Second, the mitochondrial outer membrane enzyme glycerol-3-phosphate acyltransferase esterifies an acyl-group to the sn-1 position of sn-glycerol 3-phosphate to form 1-acyl-sn-glycerol 3-phosphate (lysophosphatidic acid or LPA). The next three steps are localized to the endoplasmic reticulum membrane. The enzyme 1-acyl-sn-glycerol-3-phosphate acyltransferase converts LPA into phosphatidic acid (1,2-diacyl-sn-glycerol 3-phosphate) by esterifying an acyl-group to the sn-2 position of the glycerol backbone. Next, magnesium-dependent phosphatidate phosphatase catalyzes the conversion of phosphatidic acid into diacylglycerol. Last, the enzyme diacylglycerol O-acyltransferase synthesizes triacylglycerol from diacylglycerol and a fatty acyl-CoA.

## References
PMID 16305752, PMID 16276094, PMID 11860120, PMID 19393038, PMID 11827942, PMID 12077321